One subsystem of EMBL GEMs Pseudoglutamicibacter albus DNF00011, a genome-scale metabolic model of Pseudoglutamicibacter albus DNF00011: 47 reactions and 13 genes.
The model file names no subsystems; reactions are grouped by the subsystem or pathway that their identifiers have in BiGG, VMH, KEGG or MetaCyc, so a group may be only a fragment of its pathway.

1. Acyl-CoA dehydrogenase (butanoyl-CoA), EC 1.3.99.3
   Butanoyl-CoA + FAD <-> Crotonoyl-CoA + FADH2  (cytosol)

2. 3-hydroxyacyl-CoA dehydratase (3-hydroxybutanoyl-CoA), EC 4.2.1.55
   (S)-3-Hydroxybutanoyl-CoA <-> Crotonoyl-CoA + H2O  (cytosol)
   Genes: WP_035756033.1 or WP_035757895.1 or WP_084590502.1

3. Acyl-CoA dehydrogenase (octanoyl-CoA), EC 1.3.99.3
   FAD + Octanoyl-CoA (n-C8:0CoA) <-> FADH2 + Trans-Oct-2-enoyl-CoA  (cytosol)

4. 3-hydroxyacyl-CoA dehydratase (3-hydroxyoctanoyl-CoA), EC 4.2.1.74
   (S)-3-Hydroxyoctanoyl-CoA <-> H2O + Trans-Oct-2-enoyl-CoA  (cytosol)
   Genes: WP_035756033.1 or WP_035757895.1 or WP_035758250.1 or WP_084590502.1

5. Acyl-CoA dehydrogenase (dodecanoyl-CoA), EC 1.3.99.3
   Dodecanoyl-CoA (n-C12:0CoA) + FAD -> Trans-Dodec-2-enoyl-CoA + FADH2  (cytosol)

6. 3-hydroxyacyl-CoA dehydratase (3-hydroxydodecanoyl-CoA), EC 4.2.1.74
   (S)-3-Hydroxydodecanoyl-CoA <-> Trans-Dodec-2-enoyl-CoA + H2O  (cytosol)
   Genes: WP_035756033.1 or WP_035757895.1 or WP_084590502.1

7. Acyl-CoA dehydrogenase (octadecanoyl-CoA)
   FAD + Stearoyl-CoA (n-C18:0CoA) <-> FADH2 + Trans-Octadec-2-enoyl-CoA  (cytosol)

8. 3-cis-2-trans-enoyl-CoA isomerase, EC 5.3.3.8
   Octadecenoyl-CoA (n-C18:1CoA) <-> Trans-Octadec-2-enoyl-CoA  (cytosol)
   Genes: WP_035756033.1 or WP_035757895.1 or WP_084590502.1

9. 3-hydroxyacyl-CoA dehydratase (3-hydroxyoctadecanoyl-CoA), EC 4.2.1.134
   (S)-3-Hydroxyoctadecanoyl-CoA <-> H2O + Trans-Octadec-2-enoyl-CoA  (cytosol)
   Genes: WP_035756033.1 or WP_035757895.1 or WP_084590502.1

10. 3-cis-2-trans-enoyl-CoA isomerase, EC 5.3.3.8
   Tetradecenoyl-CoA (n-C14:1CoA) <-> Trans-Tetradec-2-enoyl-CoA  (cytosol)
   Genes: WP_035756033.1 or WP_035757895.1 or WP_084590502.1

11. 3-hydroxyacyl-CoA dehydratase (3-hydroxytetradecanoyl-CoA), EC 4.2.1.74
   (S)-3-Hydroxytetradecanoyl-CoA <-> H2O + Trans-Tetradec-2-enoyl-CoA  (cytosol)
   Genes: WP_035756033.1 or WP_035757895.1 or WP_035758250.1 or WP_084590502.1

12. 3-cis-2-trans-enoyl-CoA isomerase, EC 5.3.3.8
   Hexadecenoyl-CoA (n-C16:1CoA) <-> Trans-Hexadec-2-enoyl-CoA  (cytosol)
   Genes: WP_035756033.1 or WP_035757895.1 or WP_084590502.1

13. 3-hydroxyacyl-CoA dehydratase (3-hydroxyhexadecanoyl-CoA), EC 4.2.1.74
   (S)-3-Hydroxyhexadecanoyl-CoA <-> H2O + Trans-Hexadec-2-enoyl-CoA  (cytosol)
   Genes: WP_035756033.1 or WP_035757895.1 or WP_035758250.1 or WP_084590502.1

14. Acetyl-CoA C-acetyltransferase, EC 2.3.1.9
   2 Acetyl-CoA <-> Acetoacetyl-CoA + CoA  (cytosol)
   Genes: WP_035757893.1 or WP_035758311.1 or WP_084590384.1

15. 3-hydroxyacyl-CoA dehydrogenase (acetoacetyl-CoA), EC 1.1.1.35
   Acetoacetyl-CoA + H+ + NADH <-> (S)-3-Hydroxybutanoyl-CoA + NAD+  (cytosol)
   Genes: WP_035756345.1 or WP_035757898.1 or WP_084590502.1

16. 3-hydroxyacyl-CoA dehydrogenase (acetoacetyl-CoA), EC 1.1.1.35
   (S)-3-Hydroxybutanoyl-CoA + NAD+ -> Acetoacetyl-CoA + H+ + NADH  (cytosol)
   Genes: WP_035755824.1 or WP_084590502.1

17. 3-ketoacyl-CoA thiolase, EC 2.3.1.9
   Acetoacetyl-CoA + CoA -> 2 Acetyl-CoA  (cytosol)
   Genes: WP_084590384.1

18. Acetyl-CoA C-acyltransferase (butanoyl-CoA) (r), EC 2.3.1.9
   Acetyl-CoA + Butanoyl-CoA <-> 3-Oxohexanoyl-CoA + CoA  (cytosol)
   Genes: WP_084590384.1

19. 3-hydroxyacyl-CoA dehydrogenase (3-oxohexanoyl-CoA), EC 1.1.1.35
   3-Oxohexanoyl-CoA + H+ + NADH <-> (S)-3-Hydroxyhexanoyl-CoA + NAD+  (cytosol)
   Genes: WP_035756345.1 or WP_035757898.1 or WP_084590502.1

20. 3-hydroxyacyl-CoA dehydratase (3-hydroxyhexanoyl-CoA), EC 4.2.1.74
   (S)-3-Hydroxyhexanoyl-CoA <-> H2O + Trans-Hex-2-enoyl-CoA  (cytosol)
   Genes: WP_035756033.1 or WP_035757895.1 or WP_035758250.1 or WP_084590502.1

21. 3-hydroxyacyl-CoA dehydrogenase (3-oxohexanoyl-CoA), EC 1.1.1.35
   (S)-3-Hydroxyhexanoyl-CoA + NAD+ -> 3-Oxohexanoyl-CoA + H+ + NADH  (cytosol)
   Genes: WP_035755824.1 or WP_084590502.1

22. Acetyl-CoA C-acyltransferase (hexanoyl-CoA) (r), EC 2.3.1.9
   Acetyl-CoA + Hexanoyl-CoA (n-C6:0CoA) <-> 3-Oxooctanoyl-CoA + CoA  (cytosol)
   Genes: WP_084590384.1

23. 3-hydroxyacyl-CoA dehydrogenase (3-oxooctanoyl-CoA), EC 1.1.1.35
   3-Oxooctanoyl-CoA + H+ + NADH <-> (S)-3-Hydroxyoctanoyl-CoA + NAD+  (cytosol)
   Genes: WP_035756345.1 or WP_035757898.1 or WP_084590502.1

24. 3-hydroxyacyl-CoA dehydrogenase (3-oxooctanoyl-CoA), EC 1.1.1.35
   (S)-3-Hydroxyoctanoyl-CoA + NAD+ -> 3-Oxooctanoyl-CoA + H+ + NADH  (cytosol)
   Genes: WP_035755824.1 or WP_084590502.1

25. Acetyl-CoA C-acyltransferase (octanoyl-CoA) (r), EC 2.3.1.9
   Acetyl-CoA + Octanoyl-CoA (n-C8:0CoA) <-> 3-Oxodecanoyl-CoA + CoA  (cytosol)
   Genes: WP_084590384.1

26. 3-hydroxyacyl-CoA dehydrogenase (3-oxodecanoyl-CoA), EC 1.1.1.35
   3-Oxodecanoyl-CoA + H+ + NADH <-> (S)-3-Hydroxydecanoyl-CoA + NAD+  (cytosol)
   Genes: WP_035756345.1 or WP_035757898.1 or WP_084590502.1

27. 3-hydroxyacyl-CoA dehydratase (3-hydroxydecanoyl-CoA), EC 4.2.1.74
   (S)-3-Hydroxydecanoyl-CoA <-> Trans-Dec-2-enoyl-CoA + H2O  (cytosol)
   Genes: WP_035756033.1 or WP_035757895.1 or WP_035758250.1 or WP_084590502.1

28. Acyl-CoA dehydrogenase (decanoyl-CoA), EC 1.3.99.3
   Decanoyl-CoA (n-C10:0CoA) + FAD <-> Trans-Dec-2-enoyl-CoA + FADH2  (cytosol)

29. 3-hydroxyacyl-CoA dehydrogenase (3-oxodecanoyl-CoA), EC 1.1.1.35
   (S)-3-Hydroxydecanoyl-CoA + NAD+ -> 3-Oxodecanoyl-CoA + H+ + NADH  (cytosol)
   Genes: WP_035755824.1 or WP_084590502.1

30. Acetyl-CoA C-acyltransferase (dodecanoyl-CoA) (r), EC 2.3.1.9
   Acetyl-CoA + Dodecanoyl-CoA (n-C12:0CoA) <-> 3-Oxotetradecanoyl-CoA + CoA  (cytosol)
   Genes: WP_084590384.1

31. 3-hydroxyacyl-CoA dehydrogenase (3-oxotetradecanoyl-CoA), EC 1.1.1.35
   3-Oxotetradecanoyl-CoA + H+ + NADH <-> (S)-3-Hydroxytetradecanoyl-CoA + NAD+  (cytosol)
   Genes: WP_035756345.1 or WP_035757898.1 or WP_084590502.1

32. 3-hydroxyacyl-CoA dehydrogenase (3-oxotetradecanoyl-CoA), EC 1.1.1.35
   (S)-3-Hydroxytetradecanoyl-CoA + NAD+ -> 3-Oxotetradecanoyl-CoA + H+ + NADH  (cytosol)
   Genes: WP_035755824.1 or WP_084590502.1

33. Acetyl-CoA C-acyltransferase (tetradecanoyl-CoA) (r), EC 2.3.1.9
   Acetyl-CoA + Tetradecanoyl-CoA (n-C14:0CoA) <-> 3-Oxohexadecanoyl-CoA + CoA  (cytosol)
   Genes: WP_084590384.1

34. 3-hydroxyacyl-CoA dehydrogenase (3-oxohexadecanoyl-CoA), EC 1.1.1.35
   3-Oxohexadecanoyl-CoA + H+ + NADH <-> (S)-3-Hydroxyhexadecanoyl-CoA + NAD+  (cytosol)
   Genes: WP_035756345.1 or WP_035757898.1 or WP_084590502.1

35. 3-hydroxyacyl-CoA dehydrogenase (3-oxohexadecanoyl-CoA), EC 1.1.1.35
   (S)-3-Hydroxyhexadecanoyl-CoA + NAD+ -> 3-Oxohexadecanoyl-CoA + H+ + NADH  (cytosol)
   Genes: WP_035755824.1 or WP_084590502.1

36. Acetyl-CoA acyltransferase (hexadecanoyl-CoA), (r)
   3-Oxooctadecanoyl-CoA + CoA <-> Acetyl-CoA + Palmitoyl-CoA (n-C16:0CoA)  (cytosol)
   Genes: WP_084590384.1

37. Acetyl-CoA carboxylase, EC 6.4.1.2
   Acetyl-CoA + ATP + Bicarbonate -> ADP + H+ + Malonyl-CoA + Phosphate  (cytosol)

38. Malonyl-CoA-ACP transacylase, EC 2.3.1.86
   Acyl carrier protein + Malonyl-CoA <-> CoA + Malonyl-[acyl-carrier protein]  (cytosol)
   Genes: WP_035754288.1

39. Beta-ketoacyl-ACP synthase, EC 2.3.1.86
   Acetyl-ACP + H+ + Malonyl-[acyl-carrier protein] -> Acyl carrier protein + Acetoacetyl-ACP + CO2  (cytosol)
   Genes: WP_035754215.1 or WP_035754770.1

40. Acetyl-CoA ACP transacylase, EC 2.3.1.86
   Acyl carrier protein + Acetyl-CoA <-> Acetyl-ACP + CoA  (cytosol)
   Genes: WP_035754770.1

41. Beta-ketoacyl-ACP synthase (2), EC 2.3.1.180
   Acetyl-CoA + H+ + Malonyl-[acyl-carrier protein] -> Acetoacetyl-ACP + CO2 + CoA  (cytosol)
   Genes: WP_035754770.1

42. Malonyl-ACP decarboxylase, EC 4.1.1.87
   H+ + Malonyl-[acyl-carrier protein] -> Acetyl-ACP + CO2  (cytosol)
   Genes: WP_035754215.1 or WP_035754770.1

43. Acetyl-CoA C-acyltransferase (decanoyl-CoA) (r), EC 2.3.1.9
   3-Oxododecanoyl-CoA + CoA -> Acetyl-CoA + Decanoyl-CoA (n-C10:0CoA)  (cytosol)
   Genes: WP_084590384.1

44. 3-hydroxyacyl-CoA dehydrogenase (3-oxododecanoyl-CoA), EC 1.1.1.35
   3-Oxododecanoyl-CoA + H+ + NADH <-> (S)-3-Hydroxydodecanoyl-CoA + NAD+  (cytosol)
   Genes: WP_035756345.1 or WP_035757898.1 or WP_084590502.1

45. 3-hydroxyacyl-CoA dehydrogenase (3-oxododecanoyl-CoA), EC 1.1.1.35
   (S)-3-Hydroxydodecanoyl-CoA + NAD+ -> 3-Oxododecanoyl-CoA + H+ + NADH  (cytosol)
   Genes: WP_035755824.1 or WP_084590502.1

46. 3-hydroxyacyl-CoA dehydrogenase (3-oxooctadecanoyl-CoA), peroxisomal, EC 1.1.1.35
   3-Oxooctadecanoyl-CoA + H+ + NADH <-> (S)-3-Hydroxyoctadecanoyl-CoA + NAD+  (cytosol)
   Genes: WP_035756345.1 or WP_035757898.1 or WP_084590502.1

47. 3-hydroxyacyl-CoA dehydrogenase (3-oxooctadecanoyl-CoA), EC 1.1.1.35
   (S)-3-Hydroxyoctadecanoyl-CoA + NAD+ -> 3-Oxooctadecanoyl-CoA + H+ + NADH  (cytosol)
   Genes: WP_084590502.1

Subsystem: Membrane Lipid Metabolism